One subsystem of AGORA2 Lachnoclostridium nov ERR1204033, a genome-scale metabolic model of Lachnoclostridium nov ERR1204033, version 2.01: 8 reactions and 12 genes.
Reactions are grouped by the subsystem they have in other AGORA2 strains.

reaction | equation | compartment | EC | gene rule | PMID
4-Hydroxybutanoate:NAD+ oxidoreductase | 4-Hydroxybutanoate + Nicotinamide adenine dinucleotide <=> proton + Nicotinamide adenine dinucleotide - reduced + Succinic semialdehyde | cytoplasm | 1.1.1.61 | ERR1204033.contigs.RAST.CDS.1003 | -
Acetyl-CoA:acetoacetyl-CoA transferase, reversible | Acetoacetyl-CoA + Acetate <=> Acetoacetate + Acetyl-CoA | cytoplasm | 2.8.3.8 | unknown gene and ERR1204033.contigs.RAST.CDS.3700 | -
acetoin dehydrogenase complex | (R)-Acetoin + Coenzyme A + Nicotinamide adenine dinucleotide <=> Acetaldehyde + Acetyl-CoA + proton + Nicotinamide adenine dinucleotide - reduced | cytoplasm | 2.3.1.190 | unknown gene and (ERR1204033.contigs.RAST.CDS.511 or ERR1204033.contigs.RAST.CDS.2666) and (ERR1204033.contigs.RAST.CDS.510 or ERR1204033.contigs.RAST.CDS.2667) and (ERR1204033.contigs.RAST.CDS.1033 or ERR1204033.contigs.RAST.CDS.506) | -
Acetyl-CoA:butyrate-CoA transferase, reversible | Acetate + Butanoyl-CoA <=> Acetyl-CoA + Butyrate | cytoplasm | 2.8.3.8 | unknown gene and ERR1204033.contigs.RAST.CDS.3700 | -
Butyrate kinase, reversible | ATP + Butyrate <=> ADP + Butanoyl phosphate | cytoplasm | 2.7.2.7 | ERR1204033.contigs.RAST.CDS.727 | -
acyl-CoA dehydrogenase (butanoyl-CoA) | crotonoyl-CoA(4-) + proton + Nicotinamide adenine dinucleotide - reduced <=> Butanoyl-CoA + Nicotinamide adenine dinucleotide | cytoplasm | 1.3.8.1 | ERR1204033.contigs.RAST.CDS.2196 | -
R R butanediol dehydrogenase | R R 2 3 Butanediol + Nicotinamide adenine dinucleotide <=> (R)-Acetoin + proton + Nicotinamide adenine dinucleotide - reduced | cytoplasm | 1.1.1.4 | ERR1204033.contigs.RAST.CDS.2202 or ERR1204033.contigs.RAST.CDS.2204 | -
(S,S)-Butane-2,3-diol:NAD+ oxidoreductase | (S,S)-2,3-Butanediol + Nicotinamide adenine dinucleotide <=> (S)-Acetoin + proton + Nicotinamide adenine dinucleotide - reduced | cytoplasm | 1.1.1.76 | ERR1204033.contigs.RAST.CDS.2204 or ERR1204033.contigs.RAST.CDS.2202 | -

Genes: ERR1204033.contigs.RAST.CDS.1003, ERR1204033.contigs.RAST.CDS.3700, ERR1204033.contigs.RAST.CDS.2196, ERR1204033.contigs.RAST.CDS.511, ERR1204033.contigs.RAST.CDS.2666, ERR1204033.contigs.RAST.CDS.510, ERR1204033.contigs.RAST.CDS.2667, ERR1204033.contigs.RAST.CDS.1033, ERR1204033.contigs.RAST.CDS.506, ERR1204033.contigs.RAST.CDS.2202, ERR1204033.contigs.RAST.CDS.2204, ERR1204033.contigs.RAST.CDS.727

Subsystem: Butanoate metabolism